GCA_000020225.1 (dienerlab/2026_strain_course): purine nucleobases degradation II (anaerobic)
Organism: an organism or community that the file does not name
7 reactions and 2 genes.

1. 5,10-methylenetetrahydrofolate:NADP+ oxidoreductase, EC 1.5.1.5
   NADP + 5-10-Methylenetetrahydrofolate <=> NADPH + 5-10-Methenyltetrahydrofolate  (cytosol)
   Genes: CP001071_1_1644
   KEGG R01220; MetaNetX MNXR101749

2. 5,10-Methenyltetrahydrofolate 5-hydrolase(decyclizing), EC 3.5.4.9
   H2O + 5-10-Methenyltetrahydrofolate <=> H+ + 10-Formyltetrahydrofolate  (cytosol)
   Genes: CP001071_1_1644
   KEGG R01655; MetaNetX MNXR101748

3. pyruvate ferredoxin oxidoreductase, EC 1.2.7.1
   H+ + CO2 + Acetyl-CoA + 2 Reducedferredoxin <=> Pyruvate + CoA + 2 Oxidizedferredoxin  (cytosol)

4. 2-iminopropanoate deaminase, EC 3.5.99.10
   H2O + 2-iminiopropanoate => Pyruvate + NH3  (cytosol)

5. L-serine ammonia-lyase, EC 4.3.1.19
   L-Serine => Pyruvate + NH3  (cytosol)
   KEGG R00220, R00223; MetaNetX MNXR104339

6. 5,10-Methylenetetrahydrofolate:glycine hydroxymethyltransferase, EC 2.1.2.1
   H2O + Glycine + 5-10-Methylenetetrahydrofolate <=> L-Serine + Tetrahydrofolate  (cytosol)
   Genes: CP001071_1_1633
   KEGG R00945; MetaNetX MNXR100142

7. 5,10-methylenetetrahydromethanopterin:glycine hydroxymethyltransferase, EC 2.1.2.1
   L-Serine + H4MPT => H2O + Glycine + 5,10-Methylenetetrahydromethanopterin  (cytosol)
   Genes: CP001071_1_1633 Closed in the default model.

Genes: CP001071_1_1633, CP001071_1_1644